AGORA2 Escherichia coli STEC S1191: Glutathione metabolism
Organism: Escherichia coli STEC S1191
8 reactions and 13 genes.

reaction | equation | compartment | EC | gene rule | PMID
5GLUP5T1: (5-Glutamyl)-peptide:amino-acid 5-glutamyltransferase | L-3-Cyanoalanine + L-glutamate + proton <-> gamma-Glutamyl-beta-cyanoalanine + Water | cytosol | 2.3.2.2 | BC61_RS03390 | -
5GLUP5T2: (5-Glutamyl)-peptide:amino-acid 5-glutamyltransferase | L-3-Cyanoalanine + L-glutamate + 2 proton -> gamma-Glutamyl-3-aminopropiononitrile + Carbon dioxide + Water | cytosol | 2.3.2.2 | BC61_RS03390 | -
AMPTASECG: Alanyl Aminopeptidase (Cys-Gly) | L-cysteinylglycine + Water -> L-cysteine + Glycine | cytosol | 3.4.11.1, 3.4.11.2, 3.4.11.23, 3.4.13.-, 3.4.13.18 | BC61_RS21135 or BC61_RS22590 or BC61_RS09020 or BC61_RS16840 or BC61_RS20720 or BC61_RS17365 or BC61_RS08145 or (BC61_RS22325 or BC61_RS17365) | -
GLUCYS: Gamma-Glutamylcysteine Synthetase | ATP + L-cysteine + L-glutamate -> ADP + gamma-L-Glutamyl-L-cysteine + proton + hydrogenphosphate | cytosol | 6.3.2.2 | BC61_RS07260 | -
GTHS: Glutathione Synthetase | ATP + gamma-L-Glutamyl-L-cysteine + Glycine -> ADP + Reduced glutathione + proton + hydrogenphosphate | cytosol | 6.3.2.3 | BC61_RS05985 | -
GTHP: Glutathione Peroxidase | 2 Reduced glutathione + Hydrogen peroxide -> Oxidized glutathione + 2 Water | cytosol | 1.11.1.9 | BC61_RS12250 | -
GTHRD: glutathione disulfide reductase | 2 Reduced glutathione + Nicotinamide adenine dinucleotide phosphate <-> Oxidized glutathione + proton + Nicotinamide adenine dinucleotide phosphate - reduced | cytosol | 1.8.1.7 | BC61_RS18580 | -
GGTA: Gamma-glutamyltransferase | L-cysteinylglycine + L-glutamate -> Reduced glutathione + Water | cytosol | 2.3.2.2 | BC61_RS03390 | -

Genes: BC61_RS03390, BC61_RS21135, BC61_RS22590, BC61_RS09020, BC61_RS16840, BC61_RS20720, BC61_RS17365, BC61_RS08145, BC61_RS22325, BC61_RS07260, BC61_RS12250, BC61_RS18580, BC61_RS05985